Lactobacillus aviarius subsp. aviarius DSM 20655 (Tjmoutinho/Lactobacillus), a genome-scale metabolic model of Ligilactobacillus aviarius subsp. aviarius DSM 20655: subsystems with one or two reactions
The model file names no subsystems; reactions are grouped by the subsystem or pathway that their identifiers have in BiGG, VMH, KEGG or MetaCyc, so a group may be only a fragment of its pathway.

Methane metabolism
1. ATP:D-fructose-6-phosphate 1-phosphotransferase (rxn00545_c), EC 2.7.1.11
   ATP + D-fructose-6-phosphate <=> ADP + H+ + D-fructose-1,6-bisphosphate  (cytosol)
   Genes: 1423821_._4_._peg_._461 or (1423821_._4_._peg_._1606 or 1423821_._4_._peg_._286)
2. D-fructose-1,6-bisphosphate D-glyceraldehyde-3-phosphate-lyase (glycerone-phosphate-forming) (rxn00786_c), EC 4.1.2.13
   D-fructose-1,6-bisphosphate <=> Glycerone-phosphate + Glyceraldehyde3-phosphate  (cytosol)
   Genes: 1423821_._4_._peg_._95

(aminomethyl)phosphonate degradation
1. diphosphate phosphohydrolase (rxn00001_c), EC 3.6.1.1
   H2O + PPi => 2 Phosphate + H+  (cytosol)
   Genes: 1423821_._4_._peg_._1338

Vitamin B6 metabolism
1. D-erythrose 4-phosphate:NAD+ oxidoreductase (rxn01331_c), EC 1.2.1.72
   H2O + NAD + D-Erythrose4-phosphate => NADH + 2 H+ + 4-Phosphoerythronate  (cytosol)
   Genes: 1423821_._4_._peg_._1100 or 1423821_._4_._peg_._1614 or 1423821_._4_._peg_._264 or 1423821_._4_._peg_._583
2. Pyridoxal 5-phosphate synthase (rxn05144_c)
   L-Glutamine + Glyceraldehyde3-phosphate + D-Ribulose5-phosphate => 3 H2O + Phosphate + Pyridoxal phosphate + L-Glutamate + H+  (cytosol)

beta-Alanine metabolism
1. N-Acetyl-beta-alanine amidohydrolase (rxn00658_c), EC 3.5.1.21
   H2O + N-Acetyl-beta-alanine <=> Acetate + beta-Alanine  (cytosol)
   Genes: 1423821_._4_._peg_._1126
2. L-aspartate 1-carboxy-lyase (beta-alanine-forming) (rxn00346_c), EC 4.1.1.11, 4.1.1.15
   L-Aspartate + H+ => CO2 + beta-Alanine  (cytosol)
   Genes: 1423821_._4_._peg_._1437

Phosphonate and phosphinate metabolism
1. CTP:ethanolamine-phosphate cytidylyltransferase (rxn02961_c), EC 2.7.7.14
   CTP + Ciliatine <=> PPi + H+ + CMPciliatine  (cytosol)
   Genes: 1423821_._4_._peg_._317

Taurine and hypotaurine metabolism
1. ATP:acetate phosphotransferase (rxn00225_c), EC 2.7.2.1, 2.7.2.15
   ATP + Acetate <=> ADP + Acetylphosphate  (cytosol)
   Genes: 1423821_._4_._peg_._1070 or 1423821_._4_._peg_._467 or 1423821_._4_._peg_._551
2. acetyl-CoA:phosphate acetyltransferase (rxn00173_c), EC 2.3.1.8
   Phosphate + Acetyl-CoA <=> CoA + Acetylphosphate  (cytosol)
   Genes: 1423821_._4_._peg_._665

Inositol phosphate metabolism
1. 1D-myo-Inositol 1-phosphate phosphohydrolase (rxn00881_c), EC 3.1.3.25
   H2O + Inositol 1-phosphate => Phosphate + L-Inositol  (cytosol)
   Genes: 1423821_._4_._peg_._168
2. 1D-myo-Inositol 4-phosphate phosphohydrolase (rxn00882_c), EC 3.1.3.25
   H2O + Inositol 4-phosphate => Phosphate + L-Inositol  (cytosol)
   Genes: 1423821_._4_._peg_._168

pyruvate fermentation to opines
1. N-(D-1-carboxyethyl)-beta-alanine:NAD+ oxidoreductase (beta-alanine-forming) (rxn00655_c), EC 1.5.1.26
   H2O + NAD + beta-Alanopine <=> NADH + Pyruvate + H+ + beta-Alanine  (cytosol)
   Genes: 1423821_._4_._peg_._1412

L-proline biosynthesis II (from arginine)
1. L-Citrulline N5-carbamoyldihydrolase (rxn00465_c), EC 3.5.1.20
   H2O + 2 H+ + Citrulline <=> CO2 + NH3 + Ornithine  (cytosol)
   Genes: 1423821_._4_._peg_._580

poly(ribitol phosphate) wall teichoic acid biosynthesis I (B. subtilis)
1. UDP-N-acetyl-D-mannosamine:N-acetyl-beta-D-glucosaminyldiphosphoundecaprenol beta-1,4-N-acetylmannosaminyltransferase (rxn03852_c), EC 2.4.1.187
   UDP-N-acetyl-D-mannosamine + Undecaprenyl diphospho N-acetyl-glucosamine <=> UDP + N-Acetyl-beta-D-mannosaminyl-1,4-N-acetyl-D- glucosaminyldiphosphoundecaprenol  (cytosol)
   Genes: 1423821_._4_._peg_._650

Sphingolipid metabolism
1. Sphingomyelin cholinephosphohydrolase (rxn01844_c), EC 3.1.4.12
   H2O + Sphingomyelin <=> H+ + Ceramide + Phosphocholine  (cytosol)
   Genes: 1423821_._4_._peg_._879

fructan biosynthesis
1. sucrose:sucrose 1'-beta-D-fructosyltransferase (rxn00012_c), EC 2.4.1.99
   2 Sucrose <=> D-Glucose + 1F-beta-D-Fructosylsucrose  (cytosol)
   Genes: 1423821_._4_._peg_._649

glycerol degradation I
1. glycerol transport in/out via diffusion reversible (rxn05581_c)
   Glycerol [cytosol] <=> Glycerol [extracellular]
   Genes: 1423821_._4_._peg_._1034

citrate lyase activation
1. ATP:3'-dephospho-CoA 5-triphosphoribosyltransferase (rxn09320_c), EC 2.4.2.52, 2.7.8.25
   ATP + Dephospho-CoA <=> Adenine + 2'-(5''-triphosphoribosyl)-3'-dephospho-CoA  (cytosol)
   Genes: 1423821_._4_._peg_._690

Lysine degradation
1. L-3-Aminobutyryl-CoA ammonia-lyase (rxn02170_c), EC 4.3.1.14
   L-3-Aminobutyryl-CoA <=> NH3 + H+ + Crotonyl-CoA  (cytosol)
   Genes: 1423821_._4_._peg_._483
2. 6-Amino-2-oxohexanoate cyclation (rxn02916_c)
   2-Oxo-6-aminocaproate => H2O + H+ + delta1-Piperideine-2-carboxylate  (cytosol)

Clavulanic acid biosynthesis
1. rxn03762 (rxn03762_c), EC 2.5.1.66
   L-Arginine + Glyceraldehyde3-phosphate <=> Phosphate + H+ + L-N2-(2-Carboxyethyl)arginine  (cytosol)
   Genes: 1423821_._4_._peg_._700 or 1423821_._4_._peg_._784

Riboflavin metabolism
1. ATP:riboflavin 5'-phosphotransferase (rxn00392_c), EC 2.7.1.26
   ATP + Riboflavin <=> ADP + FMN + H+  (cytosol)
   Genes: 1423821_._4_._peg_._409 and 1423821_._4_._peg_._409
2. ATP:FMN adenylyltransferase (rxn00122_c), EC 2.7.7.2
   ATP + FMN => PPi + FAD  (cytosol)
   Genes: 1423821_._4_._peg_._409 and 1423821_._4_._peg_._409

Carbon fixation in photosynthetic organisms
1. Sedoheptulose 1,7-bisphosphate D-glyceraldehyde-3-phosphate-lyase (rxn01334_c), EC 4.1.2.-, 4.1.2.13
   Sedoheptulose 1,7-bisphosphate <=> Glycerone-phosphate + D-Erythrose4-phosphate  (cytosol)
   Genes: 1423821_._4_._peg_._95
2. D-fructose-6-phosphate D-erythrose-4-phosphate-lyase (adding phosphate; acetyl-phosphate-forming) (rxn00548_c), EC 4.1.2.22
   Phosphate + D-fructose-6-phosphate => H2O + Acetylphosphate + D-Erythrose4-phosphate  (cytosol)
   Genes: 1423821_._4_._peg_._495

Synthesis and degradation of ketone bodies
1. acetyl-CoA:acetoacetyl-CoA C-acetyltransferase (thioester-hydrolysing, carboxymethyl-forming) (rxn01454_c), EC 2.3.3.10, 4.1.3.5
   H2O + Acetyl-CoA + Acetoacetyl-CoA => CoA + H+ + HMG-CoA  (cytosol)
   Genes: 1423821_._4_._peg_._193

Ether lipid metabolism
1. rxn07261 (rxn07261_c), EC 2.7.8.1
   CMP + 2 H+ + Plasmenylethanolamine <=> CDPethanolamine + 1-Alkenyl-2-acylglycerol  (cytosol)
   Genes: 1423821_._4_._peg_._142
2. CDPethanolamine:1-alkyl-2-acylglycerol ethanolaminephosphotransferase (rxn07100_c), EC 2.7.8.1
   CDPethanolamine + 1-Alkyl-2-acylglycerol <=> CMP + 2 H+ + 1-Alkyl-2-acylglycerophosphoethanolamine  (cytosol)
   Genes: 1423821_._4_._peg_._142

Lipoic acid metabolism
1. ATP:lipoate adenylyltransferase (rxn07584_c), EC 2.7.7.63
   ATP + Lipoate <=> PPi + Lipoyl-AMP  (cytosol)
   Genes: 1423821_._4_._peg_._385

succinoglycan biosynthesis
1. UDP galactose:undecaprenyl-phosphate galactose phosphotransferase (rxn01119_c), EC 2.7.8.6
   UDP-galactose + Undecaprenylphosphate <=> UMP + alpha-D-Galactosyl-diphosphoundecaprenol  (cytosol)
   Genes: 1423821_._4_._peg_._892 or 1423821_._4_._peg_._913

superpathway of chorismate metabolism
1. GTP 7,8-8,9-dihydrolase (rxn00299_c), EC 3.5.4.16
   H2O + GTP => Formate + H+ + 7,8-Dihydroneopterin 3'-triphosphate  (cytosol)
   Genes: 1423821_._4_._peg_._685
2. 1,4-dihydroxy-2-naphthoate octaprenyltransferase (rxn08333_c), EC 2.5.1.74
   1-4-Dihydroxy-2-naphthoate + Farnesylfarnesylgeraniol => CO2 + PPi + 2-Demethylmenaquinol 8  (cytosol)

Chloroalkane and chloroalkene degradation
1. trans-3-Chloro-2-propene-1-ol:NAD+ oxidoreductase (rxn14054_c), EC 1.1.1.1
   NAD + trans-3-Chloro-2-propene-1-ol <=> NADH + H+ + 3-Chloroallyl aldehyde  (cytosol)
   Genes: 1423821_._4_._peg_._976
2. cis-3-Chloro-2-propene-1-ol:NAD+ oxidoreductase (rxn14089_c), EC 1.1.1.1
   NAD + cis-3-Chloro-2-propene-1-ol <=> NADH + H+ + cis-3-Chloroallyl aldehyde  (cytosol)
   Genes: 1423821_._4_._peg_._976

Flavone and flavonol biosynthesis
1. S-Adenosyl-L-methionine:5,7,4'-trihydroxyflavone 4'-O-methyltransferase (rxn02548_c), EC 2.1.1.75
   S-Adenosyl-L-methionine + Apigenin <=> S-Adenosyl-homocysteine + H+ + Acacetin  (cytosol)
   Genes: 1423821_._4_._peg_._1462

Butanoate metabolism
1. (R)-Acetoin racemase (rxn02115_c), EC 5.1.2.4
   ACTN <=> (S)-Acetoin  (cytosol)
   Genes: 1423821_._4_._peg_._494

rubber biosynthesis
1. Farnesyl diphosphate:Isopentenyl diphosphate farnesyl cistransferase (rxn03843_c), EC 2.5.1.-
   Isopentenyldiphosphate + Farnesyldiphosphate => PPi + H+ + trans,trans,cis-Geranylgeranyl diphosphate  (cytosol)
   Genes: 1423821_._4_._peg_._388

Nitrogen metabolism
1. nitrite:NADP+ oxidoreductase (rxn00572_c), EC 1.7.1.2, 1.7.1.3
   H2O + NADP + Nitrite <=> NADPH + H+ + Nitrate  (cytosol)
   Genes: 1423821_._4_._peg_._830

sophoraflavanone G biosynthesis
1. dimethylallyl-diphosphate:leachianone-G 2''-dimethylallyltransferase (rxn14090_c), EC 2.5.1.71
   DMAPP + Leachianone G <=> PPi + H+ + Sophoraflavanone G  (cytosol)
   Genes: 1423821_._4_._peg_._351

Naphthalene degradation
1. (2-naphthyl)methanol:NAD+ oxidoreductase (rxn04736_c), EC 1.1.1.1
   NAD + (2-Naphthyl)methanol <=> NADH + H+ + 2-Naphthaldehyde  (cytosol)
   Genes: 1423821_._4_._peg_._976
2. 1-hydroxymethylnaphthalene:NAD+ oxidoreductase (rxn04726_c), EC 1.1.1.1
   NAD + 1-Naphthalenemethanol <=> NADH + H+ + 1-Naphthaldehyde  (cytosol)
   Genes: 1423821_._4_._peg_._976

Fatty Acid Degradation
1. primary_alcohol:NAD+ oxidoreductase (rxn05871_c), EC 1.1.1.1, 1.1.1.71
   NAD + 1-Alcohol <=> NADH + H+ + RCHO  (cytosol)
   Genes: 1423821_._4_._peg_._976
2. Acetyl-CoA:acetyl-CoA C-acetyltransferase (rxn00178_c), EC 2.3.1.9
   2 Acetyl-CoA => CoA + Acetoacetyl-CoA  (cytosol)

Histidine metabolism
1. N-Formimino-L-glutamate formiminohydrolase (rxn01639_c), EC 3.5.3.8
   L-Glutamate + Formamide => H2O + N-Formimino-L-glutamate  (cytosol)
   Genes: 1423821_._4_._peg_._1324
2. 5-Formiminotetrahydrofolate:L-glutamate N-formiminotransferase (rxn01641_c), EC 2.1.2.5
   L-Glutamate + 5-Formiminotetrahydrofolate <=> Tetrahydrofolate + N-Formimino-L-glutamate  (cytosol)
   Genes: 1423821_._4_._peg_._359

heterolactic fermentation
1. rxn11040 (rxn11040_c), EC 1.1.1.343, 1.1.1.44
   NAD + 6-Phospho-D-gluconate <=> NADH + CO2 + D-Ribulose5-phosphate  (cytosol)
   Genes: 1423821_._4_._peg_._188

ATP biosynthesis
1. F(1)-ATPase (rxn10042_c), EC 3.6.3.14, 7.1.2.2
   ADP [cytosol] + Phosphate [cytosol] + 4 H+ [extracellular] <=> H2O [cytosol] + ATP [cytosol] + 3 H+ [cytosol]
   Genes: 1423821_._4_._peg_._694 and 1423821_._4_._peg_._695 and 1423821_._4_._peg_._696 and 1423821_._4_._peg_._697 and 1423821_._4_._peg_._698

D-Alanine metabolism
1. alanine racemase (rxn00283_c), EC 5.1.1.1
   L-Alanine <=> D-Alanine  (cytosol)
   Genes: 1423821_._4_._peg_._772 or 1423821_._4_._peg_._135
2. D-AlanineD-Alanine ligase (ADP-forming) (rxn00851_c), EC 6.3.2.4
   ATP + 2 D-Alanine => ADP + Phosphate + H+ + Ala-Ala  (cytosol)

Citrate cycle (TCA cycle)
1. (S)-malate hydro-lyase (fumarate-forming) (rxn00799_c), EC 4.2.1.2
   L-Malate <=> H2O + Fumarate  (cytosol)
   Genes: 1423821_._4_._peg_._1459

Lipopolysaccharide biosynthesis
1. CTP:3-deoxy-D-manno-octulosonate cytidylyltransferase (rxn02405_c), EC 2.7.7.38
   CTP + KDO => PPi + H+ + CMP-KDO  (cytosol)
   Genes: 1423821_._4_._peg_._389

superpathway of methylglyoxal degradation
1. D-lactate dehydrogenase (rxn08783_c), EC 1.1.-.-, 1.1.2.4, 1.1.5.-
   D-Lactate + Ubiquinone-8 => Pyruvate + Ubiquinol-8  (cytosol)
   Genes: 1423821_._4_._peg_._1566 or 1423821_._4_._peg_._216

dibenzothiophene desulfurization
1. 2'-hydroxybiphenyl-2-sulfinate sulfohydrolase (rxn05060_c), EC 3.13.1.3
   H2O + 2'-Hydroxybiphenyl-2-sulfinate <=> Sulfite + 2-Biphenylol  (cytosol)
   Genes: 1423821_._4_._peg_._1109

Carotenoid biosynthesis
1. violaxanthin-neoxanthin isomerase (epoxide-opening) (rxn04757_c), EC 5.3.99.9
   Violaxanthin <=> Neoxanthin  (cytosol)
   Genes: 1423821_._4_._peg_._641 or 1423821_._4_._peg_._823 or 1423821_._4_._peg_._84
2. violaxanthin-neoxanthin isomerase (epoxide-opening) (rxn04760_c), EC 5.3.99.9
   9'-cis-Neoxanthin <=> 9-cis-Violaxanthin  (cytosol)
   Genes: 1423821_._4_._peg_._641 or 1423821_._4_._peg_._823 or 1423821_._4_._peg_._84

Cyanoamino acid metabolism
1. (Z)-phenylacetaldehyde-oxime hydro-lyase (rxn07454_c), EC 4.99.1.7
   (Z)-Phenylacetaldehyde oxime <=> H2O + Benzyl cyanide  (cytosol)
   Genes: 1423821_._4_._peg_._772

Metabolism of xenobiotics by cytochrome P450
1. Trichloroethanol:NAD+ oxidoreductase (rxn04908_c), EC 1.1.1.1
   NADH + H+ + Chloral hydrate <=> H2O + NAD + Trichloroethanol  (cytosol)
   Genes: 1423821_._4_._peg_._976

Ascorbate and aldarate metabolism
1. rxn07493 (rxn07493_c), EC 2.7.7.-, 2.7.7.69
   Phosphate + H+ + GDP-L-galactose <=> GDP + L-Galactose 1-phosphate  (cytosol)
   Genes: 1423821_._4_._peg_._1409

Glycosphingolipid biosynthesis - ganglio series
1. CMP-N-acetylneuraminate:alpha-N-acetylneuraminyl-2,3-beta-D-galactoside alpha-2,8-N-acetylneuraminyltransferase (rxn06735_c), EC 2.4.99.8
   CMP-N-acetylneuraminate + GM3 <=> CMP + H+ + GD3  (cytosol)
   Genes: 1423821_._4_._peg_._207

Benzoate degradation
1. 4-Carboxymuconolactone carboxy-lyase (rxn02483_c), EC 4.1.1.44
   H+ + 4-Carboxymuconolactone => CO2 + 3-oxoadipate-enol-lactone  (cytosol)
   Genes: 1423821_._4_._peg_._1028
2. 4-hydroxybenzoate,NADPH:oxygen oxidoreductase (1-hydroxylating, decarboxylating) (rxn00963_c), EC 1.14.13.64
   H2O + NADP + CO2 + Quinol => NADPH + O2 + 2 H+ + 4-Hydroxybenzoate  (cytosol)

Glycerolipid metabolism
1. Glycerol:NAD+ oxidoreductase (rxn00763_c), EC 1.1.1.-, 1.1.1.1, 1.1.1.21
   NAD + Glycerol <=> NADH + H+ + D-Glyceraldehyde  (cytosol)
   Genes: 1423821_._4_._peg_._976

Drug metabolism - other enzymes
1. 5-fluorouridine monophosphate:diphosphate phospho-alpha-D-ribosyl-transferase (rxn11759_c), EC 2.4.2.10
   PRPP + 5-FU <=> PPi + 5-Fluorouridine monophosphate  (cytosol)
   Genes: 1423821_._4_._peg_._1321
2. 5'-deoxy-5-fluorocytidine aminohydrolase (rxn11749_c), EC 3.5.4.5
   H2O + H+ + 5'-Deoxy-5-fluorocytidine <=> NH3 + Doxifluridine  (cytosol)
   Genes: 1423821_._4_._peg_._204

C5-Branched dibasic acid metabolism
1. methyloxaloacetate carboxy-lyase (2-oxobutanoate-forming) (rxn00736_c), EC 4.1.1.3
   CO2 + 2-Oxobutyrate <=> H+ + Methyloxaloacetate  (cytosol)
   Genes: 1423821_._4_._peg_._1301

Tyrosine metabolism
1. 3,4-Dihydroxyphenylethyleneglycol:NAD+ oxidoreductase (rxn03333_c), EC 1.1.1.1
   NAD + 3,4-Dihydroxyphenylethyleneglycol <=> NADH + H+ + 3,4-Dihydroxymandelaldehyde  (cytosol)
   Genes: 1423821_._4_._peg_._976

sedoheptulose bisphosphate bypass
1. ATP:Sedoheptulose 7-phosphate 1-phosphotransferase (rxn01343_c), EC 2.7.1.11
   ATP + Sedoheptulose7-phosphate <=> ADP + H+ + Sedoheptulose 1,7-bisphosphate  (cytosol)
   Genes: 1423821_._4_._peg_._461 or (1423821_._4_._peg_._1606 or 1423821_._4_._peg_._286)

pyruvate fermentation to ethanol II
1. pyruvate carboxy-lyase (acetaldehyde-forming) (rxn00168_c), EC 4.1.1.1
   Pyruvate + H+ <=> CO2 + Acetaldehyde  (cytosol)
   Genes: 1423821_._4_._peg_._1047 or 1423821_._4_._peg_._1047

pentose phosphate pathway (oxidative branch) I
1. D-glucose-6-phosphate:NADP+ 1-oxidoreductase (rxn00604_c), EC 1.1.1.363, 1.1.1.49
   NADP + D-glucose-6-phosphate <=> NADPH + H+ + 6-phospho-D-glucono-1-5-lactone  (cytosol)
   Genes: 1423821_._4_._peg_._51

superpathway of pentose and pentitol degradation
1. D-Arabinonate hydro-lyase (rxn02172_c), EC 4.2.1.5
   D-Arabinonate <=> H2O + 2-Dehydro-3-deoxy-D-xylonate  (cytosol)
   Genes: 1423821_._4_._peg_._1217

Valine, leucine and isoleucine degradation
1. L-Isoleucine:2-oxoglutarate aminotransferase (rxn01575_c), EC 2.6.1.42
   2-Oxoglutarate + L-Isoleucine => L-Glutamate + 3MOP  (cytosol)
2. L-Leucine:2-oxoglutarate aminotransferase (rxn00806_c), EC 2.6.1.42, 2.6.1.6, 2.6.1.67
   2-Oxoglutarate + L-Leucine => L-Glutamate + 4MOP  (cytosol)

superpathway of ergosterol biosynthesis I
1. Squalene synthase (rxn04147_c), EC 2.5.1.21
   NADP + 2 PPi + H+ + Supraene => NADPH + 2 Farnesyldiphosphate  (cytosol)

enterobacterial common antigen biosynthesis
1. UDP-N-acetyl-D-glucosamine:undecaprenyl-phosphate N-acetyl-D-glucosamine phosphotransferase (rxn08040_c), EC 2.7.8.33
   UDP-N-acetylglucosamine + Undecaprenylphosphate => UMP + Undecaprenyl diphospho N-acetyl-glucosamine  (cytosol)

L-isoleucine degradation I
1. (S)-3-methyl-2-oxopentanoate:NAD+ 2-oxidoreductase (CoA-methylbutanoylating) (rxn02269_c), EC 1.2.1.-, 1.2.1.25
   NAD + CoA + 3MOP => NADH + CO2 + 2-Methylbutyryl-CoA  (cytosol)

L-leucine degradation I
1. 4-methyl-2-oxopentanoate:NAD+ oxidoreductase (CoA-mehtylpropanoylating) (rxn01207_c), EC 1.2.1.25
   NAD + CoA + 4MOP => NADH + CO2 + Isovaleryl-CoA  (cytosol)